2-Oxocarboxylic acid metabolism - Ylistrum balloti (Ballot's saucer scallop)
KEGG pathway yba01210
Organism: Ylistrum balloti (Ballot's saucer scallop) (Eukaryotes > Animals > other Protostomes > Mollusks)
Projected from a reference pathway through KEGG orthologs, so not all of it need apply to this organism.
Only part of this genome's gene assignments is listed here.
Class: Pathway map

[Ornithine biosynthesis, glutamate => ornithine (module M00028, complete in this genome)]
1) L-Glutamate => N-Acetyl-L-glutamate. Acetyl-CoA + L-Glutamate <=> CoA + N-Acetyl-L-glutamate (R00259, EC 2.3.1.1). Catalysed by amino-acid N-acetyltransferase: 132560567.
2) N-Acetyl-L-glutamate => N-Acetyl-L-glutamate 5-phosphate. ATP + N-Acetyl-L-glutamate <=> ADP + N-Acetyl-L-glutamate 5-phosphate (R02649, EC 2.7.2.8). Catalysed by acetylglutamate kinase: 132564271.
3) N-Acetyl-L-glutamate 5-phosphate => N-Acetyl-L-glutamate 5-semialdehyde. N-Acetyl-L-glutamate 5-semialdehyde + Orthophosphate + NADP+ <=> N-Acetyl-L-glutamate 5-phosphate + NADPH + H+ (R03443, EC 1.2.1.38). Catalysed by N-acetyl-gamma-glutamyl-phosphate reductase: 132564430.
4) N-Acetyl-L-glutamate 5-semialdehyde => N-Acetylornithine. N-Acetylornithine + 2-Oxoglutarate <=> N-Acetyl-L-glutamate 5-semialdehyde + L-Glutamate (R02283, EC 2.6.1.11). Catalysed by acetylornithine aminotransferase: 132564270.
5) N-Acetylornithine => L-Ornithine. N-Acetylornithine + H2O <=> Acetate + L-Ornithine (R00669, EC 3.5.1.14). Catalysed by aminoacylase: 132555085.

[Further reactions]
- (S)-2-Acetolactate <=> 3-Hydroxy-3-methyl-2-oxobutanoic acid (R05071, EC 1.1.1.86). Catalysed by ketol-acid reductoisomerase: 132564253.
- 3-Hydroxy-3-methyl-2-oxobutanoic acid => (R)-2,3-Dihydroxy-3-methylbutanoate. (R)-2,3-Dihydroxy-3-methylbutanoate + NADP+ <=> 3-Hydroxy-3-methyl-2-oxobutanoic acid + NADPH + H+ (R04440, EC 1.1.1.86). Catalysed by ketol-acid reductoisomerase: 132564253.
- (S)-2-Aceto-2-hydroxybutanoate <=> (R)-3-Hydroxy-3-methyl-2-oxopentanoate (R05069, EC 1.1.1.86). Catalysed by ketol-acid reductoisomerase: 132564253.
- (R)-3-Hydroxy-3-methyl-2-oxopentanoate => (R)-2,3-Dihydroxy-3-methylpentanoate. (R)-2,3-Dihydroxy-3-methylpentanoate + NADP+ <=> (R)-3-Hydroxy-3-methyl-2-oxopentanoate + NADPH + H+ (R05068, EC 1.1.1.86). Catalysed by ketol-acid reductoisomerase: 132564253.
- 3-Methyl-2-oxobutanoic acid + Acetyl-CoA => alpha-Isopropylmalate. alpha-Isopropylmalate + CoA <=> Acetyl-CoA + 3-Methyl-2-oxobutanoic acid + H2O (R01213, EC 2.3.3.13). Catalysed by 2-isopropylmalate synthase: 132564566, 132564567.
- Links 2-Oxoglutarate + L-Phenylalanine and L-Glutamate + Phenylpyruvate. L-Phenylalanine + 2-Oxoglutarate <=> Phenylpyruvate + L-Glutamate (R00694, EC 2.6.1.1). Catalysed by aspartate aminotransferase, mitochondrial: 132552945.
- Links 2-Oxoglutarate + L-Tyrosine and L-Glutamate + 3-(4-Hydroxyphenyl)pyruvate. L-Tyrosine + 2-Oxoglutarate <=> 3-(4-Hydroxyphenyl)pyruvate + L-Glutamate (R00734, EC 2.6.1.1). Catalysed by aspartate aminotransferase, mitochondrial: 132552945.
- 2-Oxoadipate => Glutaryl-CoA. 2-Oxoadipate + CoA + NAD+ <=> Glutaryl-CoA + CO2 + NADH + H+ (R01933, EC 1.2.1.-). Catalysed by 2-oxoadipate dehydrogenase E1 component: 132550808.
- 2-Oxoadipate <=> L-2-Aminoadipate. L-2-Aminoadipate + 2-Oxoglutarate <=> 2-Oxoadipate + L-Glutamate (R01939, EC 2.6.1.39). Catalysed by kynurenine/2-aminoadipate aminotransferase: 132565329.
- Pyruvate => Acetyl-CoA. Pyruvate + CoA + NAD+ <=> Acetyl-CoA + CO2 + NADH + H+ (R00209, EC 1.2.1.104). Catalysed by pyruvate dehydrogenase E1 component subunit alpha: 132550383; pyruvate dehydrogenase E1 component subunit beta: 132561523; pyruvate dehydrogenase E2 component (dihydrolipoyllysine-residue acetyltransferase): 132561468.
- 3-Methyl-2-oxobutanoic acid => 2-Methylpropanoyl-CoA. 3-Methyl-2-oxobutanoic acid + CoA + NAD+ <=> 2-Methylpropanoyl-CoA + CO2 + NADH + H+ (R01210, EC 1.2.1.25). Catalysed by 2-oxoisovalerate dehydrogenase E1 component subunit alpha: 132562793; 2-oxoisovalerate dehydrogenase E1 component subunit beta: 132557031; 2-oxoisovalerate dehydrogenase E2 component (dihydrolipoyl transacylase): 132560073.
- 2-Oxobutanoate <=> (S)-2-Aminobutanoate. L-Alanine + 2-Oxobutanoate <=> Pyruvate + (S)-2-Aminobutanoate (R10992, EC 2.6.1.44). Catalysed by alanine-glyoxylate transaminase / (R)-3-amino-2-methylpropionate-pyruvate transaminase: 132560635.
- (S)-3-Methyl-2-oxopentanoic acid => (S)-2-Methylbutanoyl-CoA. (S)-3-Methyl-2-oxopentanoic acid + CoA + NAD+ <=> (S)-2-Methylbutanoyl-CoA + CO2 + NADH + H+ (R03171, EC 1.2.1.25). Catalysed by 2-oxoisovalerate dehydrogenase E1 component subunit alpha: 132562793; 2-oxoisovalerate dehydrogenase E1 component subunit beta: 132557031; 2-oxoisovalerate dehydrogenase E2 component (dihydrolipoyl transacylase): 132560073.
- Oxaloacetate <=> L-Aspartate. L-Aspartate + 2-Oxoglutarate <=> Oxaloacetate + L-Glutamate (R00355, EC 2.6.1.1). Catalysed by aspartate aminotransferase, mitochondrial: 132552945.
- 4-Methyl-2-oxopentanoate => 3-Methylbutanoyl-CoA. 4-Methyl-2-oxopentanoate + CoA + NAD+ <=> 3-Methylbutanoyl-CoA + CO2 + NADH + H+ (R01651, EC 1.2.1.25). Catalysed by 2-oxoisovalerate dehydrogenase E1 component subunit alpha: 132562793; 2-oxoisovalerate dehydrogenase E1 component subunit beta: 132557031; 2-oxoisovalerate dehydrogenase E2 component (dihydrolipoyl transacylase): 132560073.
- L-Alanine <=> Pyruvate. L-Alanine + Glyoxylate <=> Pyruvate + Glycine (R00369, EC 2.6.1.44). Catalysed by alanine-glyoxylate transaminase / (R)-3-amino-2-methylpropionate-pyruvate transaminase: 132560635; alanine-glyoxylate transaminase / serine-glyoxylate transaminase / serine-pyruvate transaminase: 132553549.

[Modules complete in this genome]
- Ornithine biosynthesis, glutamate => ornithine (M00028)
- Lysine degradation, lysine => saccharopine => acetoacetyl-CoA (M00032)
- Citrate cycle, second carbon oxidation, 2-oxoglutarate => oxaloacetate (M00011)
